Fatty acid metabolism - Aggregatibacter actinomycetemcomitans HK1651
KEGG pathway aah01212
Organism: Aggregatibacter actinomycetemcomitans HK1651 (Prokaryotes > Bacteria > other Gammaproteobacteria > Aggregatibacter)
The steps and any description are KEGG's general ones. This genome's genes are matched to them by orthology.
Class: Pathway map

Fatty acid biosynthesis, elongation (module M00083, complete in this genome)
1. Acetyl-[acyl-carrier protein] + Malonyl-[acyl-carrier protein] => Acetoacetyl-[acp]. Acetyl-[acyl-carrier protein] + Malonyl-[acyl-carrier protein] <=> Acetoacetyl-[acp] + CO2 + Acyl-carrier protein (R04355, EC 2.3.1.179, 2.3.1.41). Catalysed by 3-oxoacyl-[acyl-carrier-protein] synthase I: CF65_00759, CF65_01182; 3-oxoacyl-[acyl-carrier-protein] synthase II: CF65_01177.
2. Acetoacetyl-[acp] => (3R)-3-Hydroxybutanoyl-[acyl-carrier protein]. (3R)-3-Hydroxybutanoyl-[acyl-carrier protein] + NADP+ <=> Acetoacetyl-[acp] + NADPH + H+ (R04533, EC 1.1.1.100). Catalysed by 3-oxoacyl-[acyl-carrier protein] reductase: CF65_00269, CF65_01179.
3. (3R)-3-Hydroxybutanoyl-[acyl-carrier protein] => But-2-enoyl-[acyl-carrier protein]. (3R)-3-Hydroxybutanoyl-[acyl-carrier protein] <=> But-2-enoyl-[acyl-carrier protein] + H2O (R04428, EC 4.2.1.59). Catalysed by 3-hydroxyacyl-[acyl-carrier protein] dehydratase / trans-2-decenoyl-[acyl-carrier protein] isomerase: CF65_02269; 3-hydroxyacyl-[acyl-carrier-protein] dehydratase: CF65_00611.
4. But-2-enoyl-[acyl-carrier protein] => Butyryl-[acp]. Butyryl-[acp] + NAD+ <=> But-2-enoyl-[acyl-carrier protein] + NADH + H+ (R04429, EC 1.3.1.9). Catalysed by enoyl-[acyl-carrier protein] reductase I: CF65_01738. Alternatively: Butyryl-[acp] + NADP+ <=> But-2-enoyl-[acyl-carrier protein] + NADPH + H+ (R04430, EC 1.3.1.10). Catalysed by enoyl-[acyl-carrier protein] reductase I: CF65_01738.
5. Butyryl-[acp] + Malonyl-[acyl-carrier protein] => 3-Oxohexanoyl-[acp]. Butyryl-[acp] + Malonyl-[acyl-carrier protein] <=> 3-Oxohexanoyl-[acp] + CO2 + Acyl-carrier protein (R04952, EC 2.3.1.179, 2.3.1.41). Catalysed by 3-oxoacyl-[acyl-carrier-protein] synthase I: CF65_00759, CF65_01182; 3-oxoacyl-[acyl-carrier-protein] synthase II: CF65_01177.
6. 3-Oxohexanoyl-[acp] => (3R)-3-Hydroxyhexanoyl-[acyl-carrier protein]. (3R)-3-Hydroxyhexanoyl-[acyl-carrier protein] + NADP+ <=> 3-Oxohexanoyl-[acp] + NADPH + H+ (R04953, EC 1.1.1.100). Catalysed by 3-oxoacyl-[acyl-carrier protein] reductase: CF65_00269, CF65_01179.
7. (3R)-3-Hydroxyhexanoyl-[acyl-carrier protein] => trans-Hex-2-enoyl-[acp]. (3R)-3-Hydroxyhexanoyl-[acyl-carrier protein] <=> trans-Hex-2-enoyl-[acp] + H2O (R04954, EC 4.2.1.59). Catalysed by 3-hydroxyacyl-[acyl-carrier protein] dehydratase / trans-2-decenoyl-[acyl-carrier protein] isomerase: CF65_02269; 3-hydroxyacyl-[acyl-carrier-protein] dehydratase: CF65_00611.
8. trans-Hex-2-enoyl-[acp] => Hexanoyl-[acp]. Hexanoyl-[acp] + NAD+ <=> trans-Hex-2-enoyl-[acp] + NADH + H+ (R04955, EC 1.3.1.9). Catalysed by enoyl-[acyl-carrier protein] reductase I: CF65_01738. Alternatively: Hexanoyl-[acp] + NADP+ <=> trans-Hex-2-enoyl-[acp] + NADPH + H+ (R04956, EC 1.3.1.10). Catalysed by enoyl-[acyl-carrier protein] reductase I: CF65_01738.
9. Hexanoyl-[acp] + Malonyl-[acyl-carrier protein] => 3-Oxooctanoyl-[acp]. Hexanoyl-[acp] + Malonyl-[acyl-carrier protein] <=> 3-Oxooctanoyl-[acp] + CO2 + Acyl-carrier protein (R04957, EC 2.3.1.179, 2.3.1.41). Catalysed by 3-oxoacyl-[acyl-carrier-protein] synthase I: CF65_00759, CF65_01182; 3-oxoacyl-[acyl-carrier-protein] synthase II: CF65_01177.
10. 3-Oxooctanoyl-[acp] => (3R)-3-Hydroxyoctanoyl-[acyl-carrier protein]. (3R)-3-Hydroxyoctanoyl-[acyl-carrier protein] + NADP+ <=> 3-Oxooctanoyl-[acp] + NADPH + H+ (R04536, EC 1.1.1.100). Catalysed by 3-oxoacyl-[acyl-carrier protein] reductase: CF65_00269, CF65_01179.
11. (3R)-3-Hydroxyoctanoyl-[acyl-carrier protein] => trans-Oct-2-enoyl-[acp]. (3R)-3-Hydroxyoctanoyl-[acyl-carrier protein] <=> trans-Oct-2-enoyl-[acp] + H2O (R04537, EC 4.2.1.59). Catalysed by 3-hydroxyacyl-[acyl-carrier protein] dehydratase / trans-2-decenoyl-[acyl-carrier protein] isomerase: CF65_02269; 3-hydroxyacyl-[acyl-carrier-protein] dehydratase: CF65_00611.
12. trans-Oct-2-enoyl-[acp] => Octanoyl-[acp]. Octanoyl-[acp] + NAD+ <=> trans-Oct-2-enoyl-[acp] + NADH + H+ (R04958, EC 1.3.1.9). Catalysed by enoyl-[acyl-carrier protein] reductase I: CF65_01738. Alternatively: Octanoyl-[acp] + NADP+ <=> trans-Oct-2-enoyl-[acp] + NADPH + H+ (R04959, EC 1.3.1.10). Catalysed by enoyl-[acyl-carrier protein] reductase I: CF65_01738.
13. Octanoyl-[acp] + Malonyl-[acyl-carrier protein] => 3-Oxodecanoyl-[acp]. Octanoyl-[acp] + Malonyl-[acyl-carrier protein] <=> 3-Oxodecanoyl-[acp] + CO2 + Acyl-carrier protein (R04960, EC 2.3.1.179, 2.3.1.41). Catalysed by 3-oxoacyl-[acyl-carrier-protein] synthase I: CF65_00759, CF65_01182; 3-oxoacyl-[acyl-carrier-protein] synthase II: CF65_01177.
14. 3-Oxodecanoyl-[acp] => (3R)-3-Hydroxydecanoyl-[acyl-carrier protein]. (3R)-3-Hydroxydecanoyl-[acyl-carrier protein] + NADP+ <=> 3-Oxodecanoyl-[acp] + NADPH (R04534, EC 1.1.1.100). Catalysed by 3-oxoacyl-[acyl-carrier protein] reductase: CF65_00269, CF65_01179.
15. (3R)-3-Hydroxydecanoyl-[acyl-carrier protein] => trans-Dec-2-enoyl-[acp]. (3R)-3-Hydroxydecanoyl-[acyl-carrier protein] <=> trans-Dec-2-enoyl-[acp] + H2O (R04535, EC 4.2.1.59). Catalysed by 3-hydroxyacyl-[acyl-carrier protein] dehydratase / trans-2-decenoyl-[acyl-carrier protein] isomerase: CF65_02269; 3-hydroxyacyl-[acyl-carrier-protein] dehydratase: CF65_00611.
16. trans-Dec-2-enoyl-[acp] => Decanoyl-[acp]. Decanoyl-[acp] + NAD+ <=> trans-Dec-2-enoyl-[acp] + NADH + H+ (R04961, EC 1.3.1.9). Catalysed by enoyl-[acyl-carrier protein] reductase I: CF65_01738. Alternatively: Decanoyl-[acp] + NADP+ <=> trans-Dec-2-enoyl-[acp] + NADPH + H+ (R04962, EC 1.3.1.10). Catalysed by enoyl-[acyl-carrier protein] reductase I: CF65_01738.
17. Decanoyl-[acp] + Malonyl-[acyl-carrier protein] => 3-Oxododecanoyl-[acp]. Decanoyl-[acp] + Malonyl-[acyl-carrier protein] <=> 3-Oxododecanoyl-[acp] + CO2 + Acyl-carrier protein (R04963, EC 2.3.1.179, 2.3.1.41). Catalysed by 3-oxoacyl-[acyl-carrier-protein] synthase I: CF65_00759, CF65_01182; 3-oxoacyl-[acyl-carrier-protein] synthase II: CF65_01177.
18. 3-Oxododecanoyl-[acp] => (3R)-3-Hydroxydodecanoyl-[acyl-carrier protein]. (3R)-3-Hydroxydodecanoyl-[acyl-carrier protein] + NADP+ <=> 3-Oxododecanoyl-[acp] + NADPH + H+ (R04964, EC 1.1.1.100). Catalysed by 3-oxoacyl-[acyl-carrier protein] reductase: CF65_00269, CF65_01179.
19. (3R)-3-Hydroxydodecanoyl-[acyl-carrier protein] => trans-Dodec-2-enoyl-[acp]. (3R)-3-Hydroxydodecanoyl-[acyl-carrier protein] <=> trans-Dodec-2-enoyl-[acp] + H2O (R04965, EC 4.2.1.59). Catalysed by 3-hydroxyacyl-[acyl-carrier protein] dehydratase / trans-2-decenoyl-[acyl-carrier protein] isomerase: CF65_02269; 3-hydroxyacyl-[acyl-carrier-protein] dehydratase: CF65_00611.
20. trans-Dodec-2-enoyl-[acp] => Dodecanoyl-[acyl-carrier protein]. Dodecanoyl-[acyl-carrier protein] + NAD+ <=> trans-Dodec-2-enoyl-[acp] + NADH + H+ (R04724, EC 1.3.1.9). Catalysed by enoyl-[acyl-carrier protein] reductase I: CF65_01738. Alternatively: Dodecanoyl-[acyl-carrier protein] + NADP+ <=> trans-Dodec-2-enoyl-[acp] + NADPH + H+ (R04725, EC 1.3.1.10). Catalysed by enoyl-[acyl-carrier protein] reductase I: CF65_01738.
21. Dodecanoyl-[acyl-carrier protein] + Malonyl-[acyl-carrier protein] => 3-Oxotetradecanoyl-[acp]. Dodecanoyl-[acyl-carrier protein] + Malonyl-[acyl-carrier protein] <=> 3-Oxotetradecanoyl-[acp] + CO2 + Acyl-carrier protein (R04726, EC 2.3.1.179, 2.3.1.41). Catalysed by 3-oxoacyl-[acyl-carrier-protein] synthase I: CF65_00759, CF65_01182; 3-oxoacyl-[acyl-carrier-protein] synthase II: CF65_01177.
22. 3-Oxotetradecanoyl-[acp] => (3R)-3-Hydroxytetradecanoyl-[acyl-carrier protein]. (3R)-3-Hydroxytetradecanoyl-[acyl-carrier protein] + NADP+ <=> 3-Oxotetradecanoyl-[acp] + NADPH + H+ (R04566, EC 1.1.1.100). Catalysed by 3-oxoacyl-[acyl-carrier protein] reductase: CF65_00269, CF65_01179.
23. (3R)-3-Hydroxytetradecanoyl-[acyl-carrier protein] => trans-Tetradec-2-enoyl-[acp]. (3R)-3-Hydroxytetradecanoyl-[acyl-carrier protein] <=> trans-Tetradec-2-enoyl-[acp] + H2O (R04568, EC 4.2.1.59). Catalysed by 3-hydroxyacyl-[acyl-carrier protein] dehydratase / trans-2-decenoyl-[acyl-carrier protein] isomerase: CF65_02269; 3-hydroxyacyl-[acyl-carrier-protein] dehydratase: CF65_00611.
24. trans-Tetradec-2-enoyl-[acp] => Tetradecanoyl-[acp]. Tetradecanoyl-[acp] + NAD+ <=> trans-Tetradec-2-enoyl-[acp] + NADH + H+ (R04966, EC 1.3.1.9). Catalysed by enoyl-[acyl-carrier protein] reductase I: CF65_01738. Alternatively: Tetradecanoyl-[acp] + NADP+ <=> trans-Tetradec-2-enoyl-[acp] + NADPH + H+ (R04967, EC 1.3.1.10). Catalysed by enoyl-[acyl-carrier protein] reductase I: CF65_01738.
25. Tetradecanoyl-[acp] + Malonyl-[acyl-carrier protein] => 3-Oxohexadecanoyl-[acp]. Tetradecanoyl-[acp] + Malonyl-[acyl-carrier protein] <=> 3-Oxohexadecanoyl-[acp] + CO2 + Acyl-carrier protein (R04968, EC 2.3.1.179, 2.3.1.41). Catalysed by 3-oxoacyl-[acyl-carrier-protein] synthase I: CF65_00759, CF65_01182; 3-oxoacyl-[acyl-carrier-protein] synthase II: CF65_01177.
26. 3-Oxohexadecanoyl-[acp] => (3R)-3-Hydroxypalmitoyl-[acyl-carrier protein]. (3R)-3-Hydroxypalmitoyl-[acyl-carrier protein] + NADP+ <=> 3-Oxohexadecanoyl-[acp] + NADPH + H+ (R04543, EC 1.1.1.100). Catalysed by 3-oxoacyl-[acyl-carrier protein] reductase: CF65_00269, CF65_01179.
27. (3R)-3-Hydroxypalmitoyl-[acyl-carrier protein] => trans-Hexadec-2-enoyl-[acp]. (3R)-3-Hydroxypalmitoyl-[acyl-carrier protein] <=> trans-Hexadec-2-enoyl-[acp] + H2O (R04544, EC 4.2.1.59). Catalysed by 3-hydroxyacyl-[acyl-carrier protein] dehydratase / trans-2-decenoyl-[acyl-carrier protein] isomerase: CF65_02269; 3-hydroxyacyl-[acyl-carrier-protein] dehydratase: CF65_00611.
28. trans-Hexadec-2-enoyl-[acp] => Hexadecanoyl-[acp]. Hexadecanoyl-[acp] + NAD+ <=> trans-Hexadec-2-enoyl-[acp] + NADH + H+ (R04969, EC 1.3.1.9). Catalysed by enoyl-[acyl-carrier protein] reductase I: CF65_01738. Alternatively: Hexadecanoyl-[acp] + NADP+ <=> trans-Hexadec-2-enoyl-[acp] + NADPH + H+ (R04970, EC 1.3.1.10). Catalysed by enoyl-[acyl-carrier protein] reductase I: CF65_01738.

Fatty acid biosynthesis, initiation (module M00082, complete in this genome)
1. Acetyl-CoA => Malonyl-CoA. ATP + Acetyl-CoA + HCO3- <=> ADP + Orthophosphate + Malonyl-CoA (R00742, EC 6.4.1.2). Catalysed by acetyl-CoA carboxylase, biotin carboxylase subunit: CF65_00182; acetyl-CoA carboxylase carboxyl transferase subunit alpha: CF65_01893; acetyl-CoA carboxylase carboxyl transferase subunit beta: CF65_02053; acetyl-CoA carboxylase biotin carboxyl carrier protein: CF65_00183.
2. Malonyl-CoA => Malonyl-[acyl-carrier protein]. Malonyl-CoA + Acyl-carrier protein <=> CoA + Malonyl-[acyl-carrier protein] (R01626, EC 2.3.1.39). Catalysed by [acyl-carrier-protein] S-malonyltransferase: CF65_00270.
3. From the substrate of step 1: Acetyl-CoA => Acetyl-[acyl-carrier protein]. Reaction R01624. No gene is listed for this step.
4. Acetyl-[acyl-carrier protein] + Malonyl-[acyl-carrier protein] => Acetoacetyl-[acp]. Reaction R04355 (CF65_00759, CF65_01182, CF65_01177), as in step 1 of module M00083.
- Alternative to steps 3-4: Acetyl-CoA + Malonyl-[acyl-carrier protein] => Acetoacetyl-[acp]. Acetyl-CoA + Malonyl-[acyl-carrier protein] <=> Acetoacetyl-[acp] + CoA + CO2 (R10707, EC 2.3.1.180). Catalysed by 3-oxoacyl-[acyl-carrier-protein] synthase III: CF65_00272.

Further reactions
- 3-Oxohexanoyl-CoA <=> Butanoyl-CoA + Acetyl-CoA. Acetyl-CoA + Butanoyl-CoA <=> CoA + 3-Oxohexanoyl-CoA (R01177, EC 2.3.1.9). Catalysed by acetyl-CoA C-acetyltransferase: CF65_00377.
- Acetoacetyl-CoA <=> Acetyl-CoA. 2 Acetyl-CoA <=> CoA + Acetoacetyl-CoA (R00238, EC 2.3.1.9). Catalysed by acetyl-CoA C-acetyltransferase: CF65_00377.
- Hexadecanoic acid => Palmitoyl-CoA. ATP + Hexadecanoic acid + CoA <=> AMP + Palmitoyl-CoA + Diphosphate (R01280, EC 6.2.1.3). Catalysed by long-chain-fatty-acid---CoA ligase: CF65_00231, CF65_02598.
- Hexadecanoyl-[acp] => 3-Oxostearoyl-[acp]. Hexadecanoyl-[acp] + Malonyl-[acyl-carrier protein] <=> 3-Oxostearoyl-[acp] + Acyl-carrier protein + CO2 (R07762, EC 2.3.1.179, 2.3.1.41). Catalysed by 3-oxoacyl-[acyl-carrier-protein] synthase I: CF65_00759, CF65_01182; 3-oxoacyl-[acyl-carrier-protein] synthase II: CF65_01177.
- 3-Oxostearoyl-[acp] => (3R)-3-Hydroxyoctadecanoyl-[acyl-carrier protein]. 3-Oxostearoyl-[acp] + NADPH + H+ <=> (3R)-3-Hydroxyoctadecanoyl-[acyl-carrier protein] + NADP+ (R07763, EC 1.1.1.100). Catalysed by 3-oxoacyl-[acyl-carrier protein] reductase: CF65_00269, CF65_01179.
- (3R)-3-Hydroxyoctadecanoyl-[acyl-carrier protein] => (2E)-Octadecenoyl-[acp]. (3R)-3-Hydroxyoctadecanoyl-[acyl-carrier protein] <=> (2E)-Octadecenoyl-[acp] + H2O (R07764, EC 2.3.1.-, 4.2.1.-). Catalysed by 3-hydroxyacyl-[acyl-carrier-protein] dehydratase: CF65_00611.
- (2E)-Octadecenoyl-[acp] => Octadecanoyl-[acyl-carrier protein]. (2E)-Octadecenoyl-[acp] + NADH + H+ <=> Octadecanoyl-[acyl-carrier protein] + NAD+ (R07765, EC 1.3.1.9). Catalysed by enoyl-[acyl-carrier protein] reductase I: CF65_01738.

Modules complete in this genome
- beta-Oxidation, acyl-CoA synthesis (M00086)
- Fatty acid biosynthesis, initiation (M00082)
- Fatty acid biosynthesis, elongation (M00083)
